Bifidobacterium shunt in Lactiplantibacillus plantarum WCFS1
Subsystem of LPL_RA7 (Devlin-Moyer/macaw), a genome-scale metabolic model of Lactiplantibacillus plantarum WCFS1. It holds 13 reactions and 22 genes.

reaction | equation | compartment | EC | gene rule | PMID
phosphoglycerate kinase;3-phosphoglycerate kinase | ATP + 3-phospho-D-glycerate ⇌ ADP + 3-phospho-D-glyceroyl-phosphate | system | 2.7.2.3 | lp_0790 | -
glyceraldehyde-3-phosphate dehydrogenase;glyceraldehyde 3-phosphate dehydrogenase;NAD+-dependent glyceraldehyde-3-phosphate dehydrogenase;NAD-dependent glyceraldehyde-3-phosphate dehydrogenase | D-glyceraldehyde 3-phosphate + NAD+ + phosphate ⇌ 3-phospho-D-glyceroyl-phosphate + NADH + H+ | system | 1.2.1.12 | lp_0789 | -
enolase;phosphoglycerate enolase;phosphopyruvate hydratase | 2-phospho-D-glycerate ⇌ phosphoenolpyruvate + H2O | system | 4.2.1.11 | lp_0792 or lp_1920 | -
pyruvate kinase | ADP + phosphoenolpyruvate + H+ → ATP + pyruvate | system | 2.7.1.40 | lp_1897 | -
L-lactate dehydrogenase | (S)-lactate + NAD+ ⇌ NADH + H+ + pyruvate | system | 1.1.1.27 | lp_0350 or lp_0537 or lp_1101 or lp_1245 or lp_2349 | -
alpha-D-glucopyranose 6-kinase;ATP:D-glucose 6-phosphotransferase;glucokinase;hexokinase | ATP + D-Glucose → ADP + D-glucose-6-phosphate + H+ | system | 2.7.1.1, 2.7.1.2 | lp_1573 | -
phosphoglucose isomerase;glucose-6-phosphate isomerase;Glucose-6-phosphate isomerase;glucose 6-phosphate isomerase;phosphohexose isomerase | D-glucose-6-phosphate ⇌ beta-D-fructofuranose 6-phosphate | system | 5.3.1.9 | lp_2502 | -
D-fructose-6-phosphate D-erythrose-4-phosphate-lyase (adding phosphate acetyl-phosphate-forming);fructose-6-phosphate phosphoketolase;D-fructose 6-phosphate phosphoketolase | beta-D-fructofuranose 6-phosphate + phosphate → acetyl phosphate + D-erythrose 4-phosphate + H2O | system | 4.1.2.22 | lp_2659 or lp_3551 | -
acetate kinase | acetate + ATP ⇌ acetyl phosphate + ADP | system | 2.7.2.1 | lp_0210 or lp_0310 or lp_2242 | -
ribulose phosphate 3-epimerase;ribulose-phosphate 3-epimerase;pentose-5-phosphate 3-epimerase | D-ribulose 5-phosphate ⇌ D-xylulose 5-phosphate | system | 5.1.3.1 | lp_1621 | -
sedoheptulose-7-phosphate:D-glyceraldehyde-3-phosphate glycoaldehyde transferase;transketolase | Sedoheptulose7-phosphate + D-glyceraldehyde 3-phosphate ⇌ ribose-5-phosphate + D-xylulose 5-phosphate | system | 2.2.1.1 | lp_1083 or lp_3135 or lp_3538 | -
ribose-5-phosphate isomerase A;ribose 5-phosphate isomerase | ribose-5-phosphate ⇌ D-ribulose 5-phosphate | system | 5.3.1.6 | lp_0602 | -
D-xylulose-5-phosphate D-glyceraldehyde-3-phosphate-lyase (adding phosphate acetyl-phosphate-forming);D-xylulose 5-phosphate phosphoketolase;xylulose-5-phosphate phosphoketolase | phosphate + D-xylulose 5-phosphate → acetyl phosphate + D-glyceraldehyde 3-phosphate + H2O | system | 4.1.2.9 | lp_2659 or lp_3551 | -